AGORA2 Escherichia coli MP020980 2: Tryptophan metabolism
Organism: Escherichia coli MP020980 2
18 reactions and 29 genes.

1. 5-Hydroxy-L-Tryptophan Decarboxy-Lyase, EC 4.1.1.28
   5-hydroxy-L-tryptophan + proton -> Carbon dioxide + Serotonin  (cytosol)
   Genes: ECMP0209802_RS02595 or WP_001005579.1
   MetaNetX MNXR95078

2. 5-Hydroxykynurenamine Decarboxy-Lyase, EC 4.1.1.28
   5-hydroxykynurenine + proton -> 5-Hydroxykynurenamine + Carbon dioxide  (cytosol)
   Genes: WP_001005579.1 or ECMP0209802_RS02595
   MetaNetX MNXR279

3. Acetyl Coenzyme A C-Acetyltransferase, EC 2.3.1.9
   2 Acetyl-CoA <-> Acetoacetyl-CoA + Coenzyme A  (cytosol)
   Genes: (ECMP0209802_RS10740 or ECMP0209802_RS03255 or ECMP0209802_RS11275 or WP_000438743.1 or WP_000531953.1) or (ECMP0209802_RS10740 or WP_001206184.1 or WP_000656045.1 or ECMP0209802_RS08305 or WP_000786517.1 or ECMP0209802_RS11275 or ECMP0209802_RS03255)
   Rhea 21039; KEGG R00238; MetaNetX MNXR95194

4. anthranilate synthase, EC 4.1.3.27
   chorismate + L-glutamine -> anthranilate + L-glutamate + proton + Pyruvate  (cytosol)
   Genes: 1116139.3.1866_1.peg
   MetaNetX MNXR32743

5. anthranilate phosphoribosyltransferase, EC 2.4.2.18
   anthranilate + 5-Phospho-alpha-D-ribose 1-diphosphate -> Diphosphate + N-(5-Phospho-D-ribosyl)anthranilate  (cytosol)
   Genes: 1116139.3.1865_5.peg
   MetaNetX MNXR68365

6. phosphoribosylanthranilate isomerase, EC 5.3.1.24
   N-(5-Phospho-D-ribosyl)anthranilate <-> 1-(2-Carboxyphenylamino)-1-deoxy-D-ribulose 5-phosphate  (cytosol)
   Genes: 1116139.3.1864_9_6.peg
   MetaNetX MNXR4422

7. indole-3-glycerol-phosphate synthase, EC 4.1.1.48
   1-(2-Carboxyphenylamino)-1-deoxy-D-ribulose 5-phosphate + proton -> C-(3-Indolyl)-glycerol 3-phosphate + Carbon dioxide + Water  (cytosol)
   Genes: 1116139.3.1864_9_6.peg
   MetaNetX MNXR3091

8. tryptophan synthase (indoleglycerol phosphate), EC 4.2.1.20
   C-(3-Indolyl)-glycerol 3-phosphate + L-serine -> Glyceraldehyde 3-phosphate + Water + L-tryptophan  (cytosol)
   Genes: 1116139.3.1862_10.peg or 1116139.3.1863_11.peg
   MetaNetX MNXR7565

9. (1S,2R)-1-C-(indol-3-yl)glycerol 3-phosphate, EC 4.2.1.20
   C-(3-Indolyl)-glycerol 3-phosphate <-> Glyceraldehyde 3-phosphate + Indole  (cytosol)
   Genes: (ECMP0209802_RS16405 and ECMP0209802_RS16400) or ECMP0209802_RS21135
   MetaNetX MNXR9546

10. tryptophan synthase (indole), EC 4.2.1.122, 4.2.1.20
   Indole + L-serine -> Water + L-tryptophan  (cytosol)
   Genes: (ECMP0209802_RS16405 and ECMP0209802_RS16400) or ECMP0209802_RS21135

11. L-Tryptophan Decarboxy-Lyase, EC 4.1.1.28
   proton + L-tryptophan -> Carbon dioxide + Tryptamine  (cytosol)
   Genes: WP_001005579.1 or ECMP0209802_RS02595
   Rhea 30342; KEGG R00685; MetaNetX MNXR101250

12. Tryptophan 2-monooxygenase, EC 1.13.12.3
   O2 + L-tryptophan -> Carbon dioxide + Water + Indole-3-acetamide  (cytosol)
   MetaNetX MNXR7538

13. Tryptophanase (L-tryptophan) irreversible
   Water + L-tryptophan -> Indole + Ammonium + Pyruvate  (cytosol)

14. anthranilate synthase 2, EC 4.1.3.27
   chorismate + Ammonium -> anthranilate + Water + proton + Pyruvate  (cytosol)
   Genes: (ECMP0209802_RS16390 and ECMP0209802_RS16385) or (WP_000052205.1 or ECMP0209802_RS21310)
   MetaNetX MNXR81688

15. 5-(2-Formylethyl)-4,6-dihydroxypicolinate: NADP+ Oxidoreductase
   5-(beta-Formylethyl)-4,6-dihydroxypicolinate + Water + Nicotinamide adenine dinucleotide phosphate <-> 5-(beta-Carboxyethyl)-4,6-dihydroxypicolinate + 2 proton + Nicotinamide adenine dinucleotide phosphate - reduced  (cytosol)
   Genes: WP_001402597.1 or ECMP0209802_RS05280 or WP_001289176.1

16. 5-(2-Formylethyl)-4,6-dihydroxypicolinate: NAD+ Oxidoreductase
   5-(beta-Formylethyl)-4,6-dihydroxypicolinate + Water + Nicotinamide adenine dinucleotide <-> 5-(beta-Carboxyethyl)-4,6-dihydroxypicolinate + 2 proton + Nicotinamide adenine dinucleotide - reduced  (cytosol)
   Genes: WP_001402597.1 or ECMP0209802_RS05280 or WP_001289176.1

17. Catalase, EC 1.11.1.6
   2 3-hydroxyanthranilate + 4 O2 -> Cinnavalininate + 2 Hydrogen peroxide + 4 proton + 2 superoxide  (cytosol)
   Genes: ECMP0209802_RS13930 or ECMP0209802_RS02660
   KEGG R02670

18. Picolinic Acid Decarboxylase, EC 4.1.1.45
   cis,cis-2-amino-3-(3-oxoprop-1-enyl)but-2-enedioate + proton -> 2-aminomuconate 6-semialdehyde(1-) + Carbon dioxide  (cytosol)
   Genes: WP_001265681.1
   Rhea 16560; KEGG R04323; MetaNetX MNXR102410

Genes: ECMP0209802_RS02595, WP_001005579.1, ECMP0209802_RS10740, ECMP0209802_RS03255, ECMP0209802_RS11275, WP_000438743.1, WP_000531953.1, WP_001206184.1, WP_000656045.1, ECMP0209802_RS08305, WP_000786517.1, 1116139.3.1865_5.peg, 1116139.3.1866_1.peg, ECMP0209802_RS16390, ECMP0209802_RS16385, WP_000052205.1, ECMP0209802_RS21310, WP_001402597.1, ECMP0209802_RS05280, WP_001289176.1, ECMP0209802_RS13930, ECMP0209802_RS02660, 1116139.3.1864_9_6.peg, WP_001265681.1, 1116139.3.1862_10.peg, 1116139.3.1863_11.peg, ECMP0209802_RS16405, ECMP0209802_RS16400, ECMP0209802_RS21135